Biosynthesis of secondary metabolites - Cellulosimicrobium sp. TH-20 (part 1 of 2)
KEGG pathway cet01110
Organism: Cellulosimicrobium sp. TH-20 (Prokaryotes > Bacteria > Actinomycetota > Cellulosimicrobium)
Genes are placed on KEGG's reference pathway by orthology. The organism may not use every step.
Class: Pathway map

## Valine/isoleucine biosynthesis, pyruvate => valine / 2-oxobutanoate => isoleucine (module M00019, complete in this genome)
(1) Pyruvate <=> (S)-2-Acetolactate. (S)-2-Acetolactate + CO2 <=> 2 Pyruvate (R00226, EC 2.2.1.6). Catalysed by acetolactate synthase I/II/III large subunit: B8281_09860; acetolactate synthase I/III small subunit: B8281_09865.
(2) (S)-2-Acetolactate <=> 3-Hydroxy-3-methyl-2-oxobutanoic acid (R05071, EC 1.1.1.86). Catalysed by ketol-acid reductoisomerase: B8281_09870.
(3) 3-Hydroxy-3-methyl-2-oxobutanoic acid <=> (R)-2,3-Dihydroxy-3-methylbutanoate. (R)-2,3-Dihydroxy-3-methylbutanoate + NADP+ <=> 3-Hydroxy-3-methyl-2-oxobutanoic acid + NADPH + H+ (R04440, EC 1.1.1.86). Catalysed by ketol-acid reductoisomerase: B8281_09870.
Alternative to steps 2-3: (S)-2-Acetolactate => (R)-2,3-Dihydroxy-3-methylbutanoate. (R)-2,3-Dihydroxy-3-methylbutanoate + NADP+ <=> (S)-2-Acetolactate + NADPH + H+ (R04439, EC 1.1.1.86). Catalysed by ketol-acid reductoisomerase: B8281_09870.
(4) (R)-2,3-Dihydroxy-3-methylbutanoate <=> 3-Methyl-2-oxobutanoic acid. (R)-2,3-Dihydroxy-3-methylbutanoate <=> 3-Methyl-2-oxobutanoic acid + H2O (R04441, EC 4.2.1.9). Catalysed by dihydroxy-acid dehydratase: B8281_09805, B8281_09815.
(5) 3-Methyl-2-oxobutanoic acid <=> L-Valine. L-Valine + 2-Oxoglutarate <=> 3-Methyl-2-oxobutanoic acid + L-Glutamate (R01214, EC 2.6.1.42). Catalysed by branched-chain amino acid aminotransferase: B8281_09890, B8281_13715.
(6) New starting compound: 2-Oxobutanoate <=> (S)-2-Aceto-2-hydroxybutanoate. Pyruvate + 2-Oxobutanoate <=> (S)-2-Aceto-2-hydroxybutanoate + CO2 (R08648, EC 2.2.1.6). Catalysed by acetolactate synthase I/II/III large subunit: B8281_09860; acetolactate synthase I/III small subunit: B8281_09865.
(7) (S)-2-Aceto-2-hydroxybutanoate <=> (R)-3-Hydroxy-3-methyl-2-oxopentanoate (R05069, EC 1.1.1.86). Catalysed by ketol-acid reductoisomerase: B8281_09870.
(8) (R)-3-Hydroxy-3-methyl-2-oxopentanoate <=> (R)-2,3-Dihydroxy-3-methylpentanoate. (R)-2,3-Dihydroxy-3-methylpentanoate + NADP+ <=> (R)-3-Hydroxy-3-methyl-2-oxopentanoate + NADPH + H+ (R05068, EC 1.1.1.86). Catalysed by ketol-acid reductoisomerase: B8281_09870.
(9) (R)-2,3-Dihydroxy-3-methylpentanoate <=> (S)-3-Methyl-2-oxopentanoic acid. (R)-2,3-Dihydroxy-3-methylpentanoate <=> (S)-3-Methyl-2-oxopentanoic acid + H2O (R05070, EC 4.2.1.9). Catalysed by dihydroxy-acid dehydratase: B8281_09805, B8281_09815.
(10) (S)-3-Methyl-2-oxopentanoic acid <=> L-Isoleucine. L-Isoleucine + 2-Oxoglutarate <=> (S)-3-Methyl-2-oxopentanoic acid + L-Glutamate (R02199, EC 2.6.1.42). Catalysed by branched-chain amino acid aminotransferase: B8281_09890, B8281_13715.

## Histidine biosynthesis, PRPP => histidine (module M00026, complete in this genome)
(1) 5-Phospho-alpha-D-ribose 1-diphosphate <=> 1-(5-Phospho-D-ribosyl)-ATP. 1-(5-Phospho-D-ribosyl)-ATP + Diphosphate <=> ATP + 5-Phospho-alpha-D-ribose 1-diphosphate (R01071, EC 2.4.2.17). Catalysed by ATP phosphoribosyltransferase: B8281_13270.
(2) 1-(5-Phospho-D-ribosyl)-ATP <=> Phosphoribosyl-AMP. 1-(5-Phospho-D-ribosyl)-ATP + H2O <=> Phosphoribosyl-AMP + Diphosphate (R04035, EC 3.6.1.31). Catalysed by phosphoribosyl-ATP pyrophosphohydrolase: B8281_13275.
(3) Phosphoribosyl-AMP <=> 5-(5-Phospho-D-ribosylaminoformimino)-1-(5-phosphoribosyl)-imidazole-4-carboxamide. Phosphoribosyl-AMP + H2O <=> 5-(5-Phospho-D-ribosylaminoformimino)-1-(5-phosphoribosyl)-imidazole-4-carboxamide (R04037, EC 3.5.4.19). Catalysed by phosphoribosyl-AMP cyclohydrolase: B8281_12360.
(4) 5-(5-Phospho-D-ribosylaminoformimino)-1-(5-phosphoribosyl)-imidazole-4-carboxamide <=> N-(5'-Phospho-D-1'-ribulosylformimino)-5-amino-1-(5''-phospho-D-ribosyl)-4-imidazolecarboxamide (R04640, EC 5.3.1.16). Catalysed by phosphoribosyl isomerase A: B8281_14370.
(5) N-(5'-Phospho-D-1'-ribulosylformimino)-5-amino-1-(5''-phospho-D-ribosyl)-4-imidazolecarboxamide <=> D-erythro-1-(Imidazol-4-yl)glycerol 3-phosphate. N-(5'-Phospho-D-1'-ribulosylformimino)-5-amino-1-(5''-phospho-D-ribosyl)-4-imidazolecarboxamide + L-Glutamine <=> D-erythro-1-(Imidazol-4-yl)glycerol 3-phosphate + 1-(5'-Phosphoribosyl)-5-amino-4-imidazolecarboxamide + L-Glutamate (R04558, EC 4.3.2.10). Catalysed by imidazole glycerol-phosphate synthase subunit HisF: B8281_12345; imidazole glycerol-phosphate synthase subunit HisH: B8281_14375.
(6) D-erythro-1-(Imidazol-4-yl)glycerol 3-phosphate <=> 3-(Imidazol-4-yl)-2-oxopropyl phosphate. D-erythro-1-(Imidazol-4-yl)glycerol 3-phosphate <=> 3-(Imidazol-4-yl)-2-oxopropyl phosphate + H2O (R03457, EC 4.2.1.19). Catalysed by imidazoleglycerol-phosphate dehydratase: B8281_14385.
(7) 3-(Imidazol-4-yl)-2-oxopropyl phosphate <=> L-Histidinol phosphate. L-Histidinol phosphate + 2-Oxoglutarate <=> 3-(Imidazol-4-yl)-2-oxopropyl phosphate + L-Glutamate (R03243, EC 2.6.1.9). Catalysed by histidinol-phosphate aminotransferase: B8281_02140, B8281_14390.
(8) L-Histidinol phosphate <=> L-Histidinol. L-Histidinol phosphate + H2O <=> L-Histidinol + Orthophosphate (R03013, EC 3.1.3.15). Catalysed by histidinol-phosphatase: B8281_09075.
(9) L-Histidinol <=> L-Histidinal. L-Histidinol + NAD+ <=> L-Histidinal + NADH + H+ (R03012, EC 1.1.1.23). Catalysed by histidinol dehydrogenase: B8281_14410.
(10) L-Histidinal <=> L-Histidine. L-Histidinal + H2O + NAD+ <=> L-Histidine + NADH + H+ (R01163, EC 1.1.1.23). Catalysed by histidinol dehydrogenase: B8281_14410.

## C5 isoprenoid biosynthesis, non-mevalonate pathway (module M00096, complete in this genome)
(1) D-Glyceraldehyde 3-phosphate + Pyruvate <=> 1-Deoxy-D-xylulose 5-phosphate. Pyruvate + D-Glyceraldehyde 3-phosphate <=> 1-Deoxy-D-xylulose 5-phosphate + CO2 (R05636, EC 2.2.1.7). Catalysed by 1-deoxy-D-xylulose-5-phosphate synthase: B8281_13895.
(2) 1-Deoxy-D-xylulose 5-phosphate <=> 2-C-Methyl-D-erythritol 4-phosphate. 2-C-Methyl-D-erythritol 4-phosphate + NADP+ <=> 1-Deoxy-D-xylulose 5-phosphate + NADPH + H+ (R05688, EC 1.1.1.267). Catalysed by 1-deoxy-D-xylulose-5-phosphate reductoisomerase: B8281_14965.
(3) 2-C-Methyl-D-erythritol 4-phosphate <=> 4-(Cytidine 5'-diphospho)-2-C-methyl-D-erythritol. 2-C-Methyl-D-erythritol 4-phosphate + CTP <=> 4-(Cytidine 5'-diphospho)-2-C-methyl-D-erythritol + Diphosphate (R05633, EC 2.7.7.60). Catalysed by 2-C-methyl-D-erythritol 4-phosphate cytidylyltransferase: B8281_07380.
(4) 4-(Cytidine 5'-diphospho)-2-C-methyl-D-erythritol <=> 2-Phospho-4-(cytidine 5'-diphospho)-2-C-methyl-D-erythritol. 4-(Cytidine 5'-diphospho)-2-C-methyl-D-erythritol + ATP <=> 2-Phospho-4-(cytidine 5'-diphospho)-2-C-methyl-D-erythritol + ADP (R05634, EC 2.7.1.148). Catalysed by 4-diphosphocytidyl-2-C-methyl-D-erythritol kinase: B8281_08005.
(5) 2-Phospho-4-(cytidine 5'-diphospho)-2-C-methyl-D-erythritol <=> 2-C-Methyl-D-erythritol 2,4-cyclodiphosphate. 2-Phospho-4-(cytidine 5'-diphospho)-2-C-methyl-D-erythritol <=> 2-C-Methyl-D-erythritol 2,4-cyclodiphosphate + CMP (R05637, EC 4.6.1.12). Catalysed by 2-C-methyl-D-erythritol 2,4-cyclodiphosphate synthase: B8281_07385.
(6) 2-C-Methyl-D-erythritol 2,4-cyclodiphosphate <=> 1-Hydroxy-2-methyl-2-butenyl 4-diphosphate. 2-C-Methyl-D-erythritol 2,4-cyclodiphosphate + 2 Reduced ferredoxin <=> 1-Hydroxy-2-methyl-2-butenyl 4-diphosphate + H2O + 2 Oxidized ferredoxin (R08689, EC 1.17.7.1). Catalysed by (E)-4-hydroxy-3-methylbut-2-enyl-diphosphate synthase: B8281_14955. Alternatively: 1-Hydroxy-2-methyl-2-butenyl 4-diphosphate + H2O + Oxidized flavodoxin <=> 2-C-Methyl-D-erythritol 2,4-cyclodiphosphate + Reduced flavodoxin (R10859, EC 1.17.7.3). Catalysed by (E)-4-hydroxy-3-methylbut-2-enyl-diphosphate synthase: B8281_14955.
(7) 1-Hydroxy-2-methyl-2-butenyl 4-diphosphate <=> Isopentenyl diphosphate. 1-Hydroxy-2-methyl-2-butenyl 4-diphosphate + 2 Reduced ferredoxin + 2 H+ <=> Isopentenyl diphosphate + 2 Oxidized ferredoxin + H2O (R05884, EC 1.17.7.4). Catalysed by 4-hydroxy-3-methylbut-2-en-1-yl diphosphate reductase: B8281_16445.
(8) Isopentenyl diphosphate <=> Dimethylallyl diphosphate (R01123, EC 5.3.3.2). Catalysed by isopentenyl-diphosphate Delta-isomerase: B8281_03665.

## Siroheme biosynthesis, glutamyl-tRNA => siroheme (module M00846, complete in this genome)
(1) L-Glutamyl-tRNA(Glu) <=> (S)-4-Amino-5-oxopentanoate. L-Glutamyl-tRNA(Glu) + NADPH + H+ <=> (S)-4-Amino-5-oxopentanoate + tRNA(Glu) + NADP+ (R04109, EC 1.2.1.70). Catalysed by glutamyl-tRNA reductase: B8281_02210.
(2) (S)-4-Amino-5-oxopentanoate <=> 5-Aminolevulinate. 5-Aminolevulinate <=> (S)-4-Amino-5-oxopentanoate (R02272, EC 5.4.3.8). Catalysed by glutamate-1-semialdehyde 2,1-aminomutase: B8281_02240.
(3) 5-Aminolevulinate <=> Porphobilinogen. 2 5-Aminolevulinate <=> Porphobilinogen + 2 H2O (R00036, EC 4.2.1.24). Catalysed by porphobilinogen synthase: B8281_02235.
(4) Porphobilinogen <=> Hydroxymethylbilane. 4 Porphobilinogen + H2O <=> Hydroxymethylbilane + 4 Ammonia (R00084, EC 2.5.1.61). Catalysed by hydroxymethylbilane synthase: B8281_02225.
(5) Hydroxymethylbilane <=> Uroporphyrinogen III. Hydroxymethylbilane <=> Uroporphyrinogen III + H2O (R03165, EC 4.2.1.75). Catalysed by uroporphyrinogen-III synthase: B8281_02060, B8281_02230.
(6) Uroporphyrinogen III <=> Precorrin 2. 2 S-Adenosyl-L-methionine + Uroporphyrinogen III <=> 2 S-Adenosyl-L-homocysteine + Precorrin 2 (R03194, EC 2.1.1.107). Catalysed by uroporphyrin-III C-methyltransferase / precorrin-2 dehydrogenase / sirohydrochlorin ferrochelatase: B8281_02065, B8281_17245.
(7) Precorrin 2 <=> Sirohydrochlorin. Precorrin 2 + NAD+ <=> Sirohydrochlorin + NADH + H+ (R03947, EC 1.3.1.76). Catalysed by uroporphyrin-III C-methyltransferase / precorrin-2 dehydrogenase / sirohydrochlorin ferrochelatase: B8281_02065, B8281_17245.
(8) Sirohydrochlorin <=> Siroheme. Siroheme + 2 H+ <=> Fe2+ + Sirohydrochlorin (R02864, EC 4.99.1.4). Catalysed by uroporphyrin-III C-methyltransferase / precorrin-2 dehydrogenase / sirohydrochlorin ferrochelatase: B8281_02065, B8281_17245.

## Glyoxylate cycle (module M00012, complete in this genome)
(1) Acetyl-CoA + Oxaloacetate <=> Citrate. Citrate + CoA <=> Acetyl-CoA + H2O + Oxaloacetate (R00351, EC 2.3.3.1, 2.3.3.5). Catalysed by citrate synthase: B8281_16340; 2-methylcitrate synthase: B8281_06835.
(2) Citrate <=> cis-Aconitate. Citrate <=> cis-Aconitate + H2O (R01325, EC 4.2.1.3). Catalysed by aconitate hydratase A / 2-methylisocitrate dehydratase: acnA (B8281_13915).
(3) cis-Aconitate <=> Isocitrate. Isocitrate <=> cis-Aconitate + H2O (R01900, EC 4.2.1.3). Catalysed by aconitate hydratase A / 2-methylisocitrate dehydratase: acnA.
(4) Isocitrate <=> Glyoxylate. Isocitrate <=> Succinate + Glyoxylate (R00479, EC 4.1.3.1). Catalysed by isocitrate/methylisocitrate lyase: B8281_16620.
(5) Acetyl-CoA + Glyoxylate <=> (S)-Malate. (S)-Malate + CoA <=> Acetyl-CoA + H2O + Glyoxylate (R00472, EC 2.3.3.9). Catalysed by malate synthase: B8281_09740, B8281_16625.
(6) (S)-Malate <=> Oxaloacetate. (S)-Malate + NAD+ <=> Oxaloacetate + NADH + H+ (R00342, EC 1.1.1.37). Catalysed by malate dehydrogenase: B8281_03595, B8281_17115.

## Threonine biosynthesis, aspartate => homoserine => threonine (module M00018, complete in this genome)
(1) L-Aspartate <=> 4-Phospho-L-aspartate. ATP + L-Aspartate <=> ADP + 4-Phospho-L-aspartate (R00480, EC 2.7.2.4). Catalysed by aspartate kinase: B8281_06700.
(2) 4-Phospho-L-aspartate <=> L-Aspartate 4-semialdehyde. L-Aspartate 4-semialdehyde + Orthophosphate + NADP+ <=> 4-Phospho-L-aspartate + NADPH + H+ (R02291, EC 1.2.1.11). Catalysed by aspartate-semialdehyde dehydrogenase: B8281_06705.
(3) L-Aspartate 4-semialdehyde <=> L-Homoserine. L-Homoserine + NAD+ <=> L-Aspartate 4-semialdehyde + NADH + H+ (R01773, EC 1.1.1.3). Catalysed by homoserine dehydrogenase: B8281_09195. Alternatively: L-Homoserine + NADP+ <=> L-Aspartate 4-semialdehyde + NADPH + H+ (R01775, EC 1.1.1.3). Catalysed by homoserine dehydrogenase: B8281_09195.
(4) L-Homoserine <=> O-Phospho-L-homoserine. ATP + L-Homoserine <=> ADP + O-Phospho-L-homoserine (R01771, EC 2.7.1.39). Catalysed by homoserine kinase: B8281_09205.
(5) O-Phospho-L-homoserine <=> L-Threonine. O-Phospho-L-homoserine + H2O <=> L-Threonine + Orthophosphate (R01466, EC 4.2.3.1). Catalysed by threonine synthase: B8281_09200.

## Ornithine-ammonia cycle (module M00978, complete in this genome)
(1) Ammonia <=> L-Glutamine. ATP + L-Glutamate + Ammonia <=> ADP + Orthophosphate + L-Glutamine (R00253, EC 6.3.1.2). Catalysed by glutamine synthetase: B8281_11145, B8281_11175.
(2) L-Glutamine <=> Carbamoyl phosphate. 2 ATP + L-Glutamine + HCO3- + H2O <=> 2 ADP + Orthophosphate + L-Glutamate + Carbamoyl phosphate (R00575, EC 6.3.5.5). Catalysed by carbamoyl-phosphate synthase large subunit: carB (B8281_13380); carbamoyl-phosphate synthase small subunit: B8281_13385.
(3) Carbamoyl phosphate <=> L-Citrulline. Carbamoyl phosphate + L-Ornithine <=> Orthophosphate + L-Citrulline (R01398, EC 2.1.3.3). Catalysed by ornithine carbamoyltransferase: B8281_14235.
(4) L-Citrulline <=> N-(L-Arginino)succinate. ATP + L-Citrulline + L-Aspartate <=> AMP + Diphosphate + N-(L-Arginino)succinate (R01954, EC 6.3.4.5). Catalysed by argininosuccinate synthase: B8281_13025, B8281_14225.
(5) N-(L-Arginino)succinate <=> L-Arginine. N-(L-Arginino)succinate <=> Fumarate + L-Arginine (R01086, EC 4.3.2.1). Catalysed by argininosuccinate lyase: B8281_14220.
(6) L-Arginine <=> CO2 + Ammonia. L-Arginine + 2 H2O <=> L-Ornithine + CO2 + 2 Ammonia (R13308, EC 3.5.3.27). Catalysed by arginine dihydrolase: B8281_07745.

## Pantothenate biosynthesis, valine/L-aspartate => pantothenate (module M00119, complete in this genome)
(1) L-Valine <=> 3-Methyl-2-oxobutanoic acid. Reaction R01214 (B8281_09890, B8281_13715), as in step 5 of module M00019.
(2) 3-Methyl-2-oxobutanoic acid <=> 2-Dehydropantoate. 5,10-Methylenetetrahydrofolate + 3-Methyl-2-oxobutanoic acid + H2O <=> Tetrahydrofolate + 2-Dehydropantoate (R01226, EC 2.1.2.11). Catalysed by 3-methyl-2-oxobutanoate hydroxymethyltransferase: B8281_11135.
(3) 2-Dehydropantoate <=> (R)-Pantoate. (R)-Pantoate + NADP+ <=> 2-Dehydropantoate + NADPH + H+ (R02472, EC 1.1.1.169). Catalysed by 2-dehydropantoate 2-reductase: B8281_02470.
(4) New starting compound: L-Aspartate <=> beta-Alanine. L-Aspartate <=> beta-Alanine + CO2 (R00489, EC 4.1.1.11, 4.1.1.15). Catalysed by aspartate 1-decarboxylase: B8281_07280; glutamate decarboxylase: B8281_02605.
(5) (R)-Pantoate + beta-Alanine <=> Pantothenate. ATP + (R)-Pantoate + beta-Alanine <=> AMP + Diphosphate + Pantothenate (R02473, EC 6.3.2.1). Catalysed by pantoate--beta-alanine ligase: B8281_07275.

## Leucine biosynthesis, 2-oxoisovalerate => 2-oxoisocaproate (module M00432, complete in this genome)
(1) 3-Methyl-2-oxobutanoic acid + Acetyl-CoA <=> alpha-Isopropylmalate. alpha-Isopropylmalate + CoA <=> Acetyl-CoA + 3-Methyl-2-oxobutanoic acid + H2O (R01213, EC 2.3.3.13). Catalysed by 2-isopropylmalate synthase: B8281_09900, B8281_10765, B8281_14260.
(2) alpha-Isopropylmalate <=> (2R,3S)-3-Isopropylmalate. alpha-Isopropylmalate <=> 2-Isopropylmaleate + H2O (R03968, EC 4.2.1.33). Catalysed by 3-isopropylmalate/(R)-2-methylmalate dehydratase large subunit: B8281_10135; 3-isopropylmalate/(R)-2-methylmalate dehydratase small subunit: B8281_10140. Then: (2R,3S)-3-Isopropylmalate <=> 2-Isopropylmaleate + H2O (R04001, EC 4.2.1.33). Catalysed by 3-isopropylmalate/(R)-2-methylmalate dehydratase large subunit: B8281_10135; 3-isopropylmalate/(R)-2-methylmalate dehydratase small subunit: B8281_10140.
(3) (2R,3S)-3-Isopropylmalate => 4-Methyl-2-oxopentanoate. (2R,3S)-3-Isopropylmalate + NAD+ <=> (2S)-2-Isopropyl-3-oxosuccinate + NADH + H+ (R04426, EC 1.1.1.85). Catalysed by 3-isopropylmalate dehydrogenase: B8281_09885. Then: 4-Methyl-2-oxopentanoate + CO2 <=> (2S)-2-Isopropyl-3-oxosuccinate (R01652). Non-enzymatic.

## dTDP-L-Rha biosynthesis, Glc-1P => dTDP-L-Rha (module M00793, complete in this genome)
(1) D-Glucose 1-phosphate <=> dTDP-glucose. dTTP + D-Glucose 1-phosphate <=> Diphosphate + dTDP-glucose (R02328, EC 2.7.7.24). Catalysed by glucose-1-phosphate thymidylyltransferase: B8281_08905.
(2) dTDP-glucose <=> dTDP-4-oxo-6-deoxy-D-glucose. dTDP-glucose <=> dTDP-4-oxo-6-deoxy-D-glucose + H2O (R06513, EC 4.2.1.46). Catalysed by dTDP-glucose 4,6-dehydratase: B8281_08910, B8281_11880.
(3) dTDP-4-oxo-6-deoxy-D-glucose <=> dTDP-4-dehydro-beta-L-rhamnose (R06514, EC 5.1.3.13). Catalysed by dTDP-4-dehydrorhamnose 3,5-epimerase: B8281_08895.
(4) dTDP-4-dehydro-beta-L-rhamnose <=> dTDP-L-rhamnose. dTDP-L-rhamnose + NADP+ <=> dTDP-4-dehydro-beta-L-rhamnose + NADPH + H+ (R02777, EC 1.1.1.133). Catalysed by dTDP-4-dehydrorhamnose reductase: B8281_08900.

## C10-C20 isoprenoid biosynthesis, bacteria (module M00364, complete in this genome)
(1) Dimethylallyl diphosphate + Isopentenyl diphosphate <=> Geranyl diphosphate. Dimethylallyl diphosphate + Isopentenyl diphosphate <=> Diphosphate + Geranyl diphosphate (R01658, EC 2.5.1.1). Catalysed by geranylgeranyl diphosphate synthase, type I: B8281_11450.
(2) Geranyl diphosphate + Isopentenyl diphosphate <=> trans,trans-Farnesyl diphosphate. Geranyl diphosphate + Isopentenyl diphosphate <=> Diphosphate + trans,trans-Farnesyl diphosphate (R02003, EC 2.5.1.10). Catalysed by geranylgeranyl diphosphate synthase, type I: B8281_11450.
(3) trans,trans-Farnesyl diphosphate + Isopentenyl diphosphate <=> Geranylgeranyl diphosphate. trans,trans-Farnesyl diphosphate + Isopentenyl diphosphate <=> Diphosphate + Geranylgeranyl diphosphate (R02061, EC 2.5.1.29). Catalysed by geranylgeranyl diphosphate synthase, type I: B8281_11450.

## Cysteine biosynthesis, serine => cysteine (module M00021, complete in this genome)
(1) L-Serine <=> O-Acetyl-L-serine. L-Serine + Acetyl-CoA <=> O-Acetyl-L-serine + CoA (R00586, EC 2.3.1.30). Catalysed by serine O-acetyltransferase: B8281_15320.
(2) O-Acetyl-L-serine + Hydrogen sulfide <=> L-Cysteine. O-Acetyl-L-serine + Hydrogen sulfide <=> L-Cysteine + Acetate (R00897, EC 2.5.1.47). Catalysed by cysteine synthase: B8281_15315.

## Heme biosynthesis, plants and bacteria, glutamate => heme (module M00121, partly present)
(1) L-Glutamate <=> L-Glutamyl-tRNA(Glu). tRNA(Glu) + L-Glutamate + ATP <=> L-Glutamyl-tRNA(Glu) + Diphosphate + AMP (R05578, EC 6.1.1.17). Catalysed by glutamyl-tRNA synthetase: B8281_10085.
(2) L-Glutamyl-tRNA(Glu) <=> (S)-4-Amino-5-oxopentanoate. Reaction R04109 (B8281_02210), as in step 1 of module M00846.
(3) (S)-4-Amino-5-oxopentanoate <=> 5-Aminolevulinate. Reaction R02272 (B8281_02240), as in step 2 of module M00846.
(4) 5-Aminolevulinate <=> Porphobilinogen. Reaction R00036 (B8281_02235), as in step 3 of module M00846.
(5) Porphobilinogen <=> Hydroxymethylbilane. Reaction R00084 (B8281_02225), as in step 4 of module M00846.
(6) Hydroxymethylbilane <=> Uroporphyrinogen III. Reaction R03165 (B8281_02060, B8281_02230), as in step 5 of module M00846.
(7) Uroporphyrinogen III <=> Coproporphyrinogen III. Uroporphyrinogen III <=> Coproporphyrinogen III + 4 CO2 (R03197, EC 4.1.1.37). Catalysed by uroporphyrinogen decarboxylase: B8281_02215.
(8) Coproporphyrinogen III <=> Protoporphyrinogen IX. Reaction R03220 or R06895. No gene is listed for this step.
(9) Protoporphyrinogen IX <=> Protoporphyrin. Protoporphyrinogen IX + 3 Oxygen <=> Protoporphyrin + 3 Hydrogen peroxide (R03222, EC 1.3.3.4). Catalysed by protoporphyrinogen/coproporphyrinogen III oxidase: B8281_02220.
(10) Protoporphyrin <=> Heme. Protoporphyrin + Fe2+ <=> Heme + 2 H+ (R00310, EC 4.98.1.1). Catalysed by protoporphyrin/coproporphyrin ferrochelatase: B8281_08600.

## Riboflavin biosynthesis, plants and bacteria, GTP => riboflavin/FMN/FAD (module M00125, partly present)
(1) GTP <=> 2,5-Diamino-6-(5-phospho-D-ribosylamino)pyrimidin-4(3H)-one. GTP + 4 H2O <=> Formate + 2,5-Diamino-6-(5-phospho-D-ribosylamino)pyrimidin-4(3H)-one + 2 Orthophosphate (R00425, EC 3.5.4.25). Catalysed by 3,4-dihydroxy 2-butanone 4-phosphate synthase / GTP cyclohydrolase II: B8281_13285.
(2) 2,5-Diamino-6-(5-phospho-D-ribosylamino)pyrimidin-4(3H)-one <=> 5-Amino-6-(5'-phosphoribosylamino)uracil. 2,5-Diamino-6-(5-phospho-D-ribosylamino)pyrimidin-4(3H)-one + H2O <=> 5-Amino-6-(5'-phosphoribosylamino)uracil + Ammonia (R03459, EC 3.5.4.26). Catalysed by diaminohydroxyphosphoribosylaminopyrimidine deaminase / 5-amino-6-(5-phosphoribosylamino)uracil reductase: B8281_13295.
(3) 5-Amino-6-(5'-phosphoribosylamino)uracil <=> 5-Amino-6-(5'-phospho-D-ribitylamino)uracil. 5-Amino-6-(5'-phospho-D-ribitylamino)uracil + NADP+ <=> 5-Amino-6-(5'-phosphoribosylamino)uracil + NADPH + H+ (R03458, EC 1.1.1.193). Catalysed by diaminohydroxyphosphoribosylaminopyrimidine deaminase / 5-amino-6-(5-phosphoribosylamino)uracil reductase: B8281_13295.
(4) 5-Amino-6-(5'-phospho-D-ribitylamino)uracil <=> 5-Amino-6-(1-D-ribitylamino)uracil. Reaction R07280. No gene is listed for this step.
(5) New starting compound: D-Ribulose 5-phosphate <=> L-3,4-Dihydroxybutan-2-one 4-phosphate. D-Ribulose 5-phosphate <=> L-3,4-Dihydroxybutan-2-one 4-phosphate + Formate (R07281, EC 4.1.99.12). Catalysed by 3,4-dihydroxy 2-butanone 4-phosphate synthase / GTP cyclohydrolase II: B8281_13285.
(6) 5-Amino-6-(1-D-ribitylamino)uracil + L-3,4-Dihydroxybutan-2-one 4-phosphate <=> 6,7-Dimethyl-8-(D-ribityl)lumazine. 5-Amino-6-(1-D-ribitylamino)uracil + L-3,4-Dihydroxybutan-2-one 4-phosphate <=> 6,7-Dimethyl-8-(D-ribityl)lumazine + 2 H2O + Orthophosphate (R04457, EC 2.5.1.78). Catalysed by 6,7-dimethyl-8-ribityllumazine synthase: B8281_13280.
(7) 6,7-Dimethyl-8-(D-ribityl)lumazine <=> Riboflavin. 2 6,7-Dimethyl-8-(D-ribityl)lumazine <=> Riboflavin + 5-Amino-6-(1-D-ribitylamino)uracil (R00066, EC 2.5.1.9). Catalysed by riboflavin synthase: B8281_13290.
(8) Riboflavin <=> FMN. ATP + Riboflavin <=> ADP + FMN (R00549, EC 2.7.1.26). Catalysed by riboflavin kinase / FMN adenylyltransferase: B8281_14900.
(9) FMN <=> FAD. ATP + FMN <=> Diphosphate + FAD (R00161, EC 2.7.7.2). Catalysed by riboflavin kinase / FMN adenylyltransferase: B8281_14900.

## Menaquinone biosynthesis, chorismate (+ polyprenyl-PP) => menaquinol (module M00116, partly present)
(1) Chorismate <=> Isochorismate (R01717, EC 5.4.4.2). Catalysed by menaquinone-specific isochorismate synthase: B8281_18115.
(2) Isochorismate <=> 2-Succinyl-5-enolpyruvyl-6-hydroxy-3-cyclohexene-1-carboxylate. Isochorismate + 2-Oxoglutarate <=> 2-Succinyl-5-enolpyruvyl-6-hydroxy-3-cyclohexene-1-carboxylate + CO2 (R08165, EC 2.2.1.9). Catalysed by 2-succinyl-5-enolpyruvyl-6-hydroxy-3-cyclohexene-1-carboxylate synthase: B8281_18125.
(3) 2-Succinyl-5-enolpyruvyl-6-hydroxy-3-cyclohexene-1-carboxylate <=> (1R,6R)-6-Hydroxy-2-succinylcyclohexa-2,4-diene-1-carboxylate. Reaction R08166. No gene is listed for this step.
(4) (1R,6R)-6-Hydroxy-2-succinylcyclohexa-2,4-diene-1-carboxylate <=> 2-Succinylbenzoate. 2-Succinylbenzoate + H2O <=> (1R,6R)-6-Hydroxy-2-succinylcyclohexa-2,4-diene-1-carboxylate (R04031, EC 4.2.1.113). Catalysed by o-succinylbenzoate synthase: B8281_18130.
(5) 2-Succinylbenzoate <=> 2-Succinylbenzoyl-CoA. ATP + 2-Succinylbenzoate + CoA <=> AMP + Diphosphate + 2-Succinylbenzoyl-CoA (R04030, EC 6.2.1.26). Catalysed by o-succinylbenzoate---CoA ligase: B8281_18170.
(6) 2-Succinylbenzoyl-CoA <=> 1,4-Dihydroxy-2-naphthoyl-CoA. 2-Succinylbenzoyl-CoA <=> 1,4-Dihydroxy-2-naphthoyl-CoA + H2O (R07263, EC 4.1.3.36). Catalysed by naphthoate synthase: B8281_18155.
(7) 1,4-Dihydroxy-2-naphthoyl-CoA <=> 1,4-Dihydroxy-2-naphthoate. Reaction R07262. No gene is listed for this step.
(8) 1,4-Dihydroxy-2-naphthoate + all-trans-Polyprenyl diphosphate <=> Demethylmenaquinol. all-trans-Polyprenyl diphosphate + 1,4-Dihydroxy-2-naphthoate <=> Demethylmenaquinol + Diphosphate + CO2 (R10757, EC 2.5.1.74). Catalysed by 1,4-dihydroxy-2-naphthoate polyprenyltransferase: B8281_18175.
(9) Demethylmenaquinol <=> Menaquinol. Demethylmenaquinol + S-Adenosyl-L-methionine <=> Menaquinol + S-Adenosyl-L-homocysteine (R09736, EC 2.1.1.163). Catalysed by demethylmenaquinone methyltransferase / 2-methoxy-6-polyprenyl-1,4-benzoquinol methylase: B8281_18110.

## Lysine biosynthesis, DAP aminotransferase pathway, aspartate => lysine (module M00527, partly present)
(1) L-Aspartate <=> 4-Phospho-L-aspartate. Reaction R00480 (B8281_06700), as in step 1 of module M00018.
(2) 4-Phospho-L-aspartate <=> L-Aspartate 4-semialdehyde. Reaction R02291 (B8281_06705), as in step 2 of module M00018.
(3) L-Aspartate 4-semialdehyde <=> (2S,4S)-4-Hydroxy-2,3,4,5-tetrahydrodipicolinate. L-Aspartate 4-semialdehyde + Pyruvate <=> (2S,4S)-4-Hydroxy-2,3,4,5-tetrahydrodipicolinate + H2O (R10147, EC 4.3.3.7). Catalysed by 4-hydroxy-tetrahydrodipicolinate synthase: B8281_03215, B8281_09565, B8281_14805.
(4) (2S,4S)-4-Hydroxy-2,3,4,5-tetrahydrodipicolinate <=> 2,3,4,5-Tetrahydrodipicolinate. 2,3,4,5-Tetrahydrodipicolinate + NAD+ + H2O <=> (2S,4S)-4-Hydroxy-2,3,4,5-tetrahydrodipicolinate + NADH + H+ (R04198, EC 1.17.1.8). Catalysed by 4-hydroxy-tetrahydrodipicolinate reductase: B8281_14845. Alternatively: 2,3,4,5-Tetrahydrodipicolinate + NADP+ + H2O <=> (2S,4S)-4-Hydroxy-2,3,4,5-tetrahydrodipicolinate + NADPH + H+ (R04199, EC 1.17.1.8). Catalysed by 4-hydroxy-tetrahydrodipicolinate reductase: B8281_14845.
(5) 2,3,4,5-Tetrahydrodipicolinate <=> LL-2,6-Diaminoheptanedioate. Reaction R07613. No gene is listed for this step.
(6) LL-2,6-Diaminoheptanedioate <=> meso-2,6-Diaminoheptanedioate. Reaction R02735. No gene is listed for this step.
(7) meso-2,6-Diaminoheptanedioate <=> L-Lysine. meso-2,6-Diaminoheptanedioate <=> L-Lysine + CO2 (R00451, EC 4.1.1.20). Catalysed by diaminopimelate decarboxylase: B8281_03430, B8281_09190.

## Shikimate pathway, phosphoenolpyruvate + erythrose-4P => chorismate (module M00022, partly present)
(1) Phosphoenolpyruvate + D-Erythrose 4-phosphate <=> 2-Dehydro-3-deoxy-D-arabino-heptonate 7-phosphate. Phosphoenolpyruvate + D-Erythrose 4-phosphate + H2O <=> 2-Dehydro-3-deoxy-D-arabino-heptonate 7-phosphate + Orthophosphate (R01826, EC 2.5.1.54). Catalysed by 3-deoxy-7-phosphoheptulonate synthase: B8281_06775, B8281_11435.
(2) 2-Dehydro-3-deoxy-D-arabino-heptonate 7-phosphate <=> 3-Dehydroquinate. 2-Dehydro-3-deoxy-D-arabino-heptonate 7-phosphate <=> 3-Dehydroquinate + Orthophosphate (R03083, EC 4.2.3.4). Catalysed by 3-dehydroquinate synthase: B8281_13440.
(3) 3-Dehydroquinate <=> 3-Dehydroshikimate. 3-Dehydroquinate <=> 3-Dehydroshikimate + H2O (R03084, EC 4.2.1.10). Catalysed by 3-dehydroquinate dehydratase II: B8281_13430.
(4) 3-Dehydroshikimate <=> Shikimate. Reaction R02413. No gene is listed for this step.
(5) Shikimate <=> Shikimate 3-phosphate. ATP + Shikimate <=> ADP + Shikimate 3-phosphate (R02412, EC 2.7.1.71). Catalysed by shikimate kinase: B8281_13445.
(6) Shikimate 3-phosphate <=> 5-O-(1-Carboxyvinyl)-3-phosphoshikimate. Phosphoenolpyruvate + Shikimate 3-phosphate <=> Orthophosphate + 5-O-(1-Carboxyvinyl)-3-phosphoshikimate (R03460, EC 2.5.1.19). Catalysed by 3-phosphoshikimate 1-carboxyvinyltransferase: B8281_09085.
(7) 5-O-(1-Carboxyvinyl)-3-phosphoshikimate <=> Chorismate. 5-O-(1-Carboxyvinyl)-3-phosphoshikimate <=> Chorismate + Orthophosphate (R01714, EC 4.2.3.5). Catalysed by chorismate synthase: B8281_13450.

## Tryptophan biosynthesis, chorismate => tryptophan (module M00023, partly present)
(1) Chorismate <=> Anthranilate. Chorismate + Ammonia <=> Anthranilate + Pyruvate + H2O (R00985, EC 4.1.3.27). Catalysed by anthranilate synthase component I: B8281_12365. Alternatively: Chorismate + L-Glutamine <=> Anthranilate + Pyruvate + L-Glutamate (R00986, EC 4.1.3.27). Catalysed by anthranilate synthase component I: B8281_12365.
(2) Anthranilate <=> N-(5-Phospho-D-ribosyl)anthranilate. N-(5-Phospho-D-ribosyl)anthranilate + Diphosphate <=> Anthranilate + 5-Phospho-alpha-D-ribose 1-diphosphate (R01073, EC 2.4.2.18). Catalysed by anthranilate phosphoribosyltransferase: B8281_11390.
(3) N-(5-Phospho-D-ribosyl)anthranilate <=> 1-(2-Carboxyphenylamino)-1-deoxy-D-ribulose 5-phosphate (R03509, EC 5.3.1.24). Catalysed by phosphoribosyl isomerase A: B8281_14370.
(4) 1-(2-Carboxyphenylamino)-1-deoxy-D-ribulose 5-phosphate <=> Indoleglycerol phosphate. 1-(2-Carboxyphenylamino)-1-deoxy-D-ribulose 5-phosphate <=> Indoleglycerol phosphate + CO2 + H2O (R03508, EC 4.1.1.48). Catalysed by indole-3-glycerol phosphate synthase: B8281_12390.
(5) Indoleglycerol phosphate <=> L-Tryptophan. L-Serine + Indoleglycerol phosphate <=> L-Tryptophan + D-Glyceraldehyde 3-phosphate + H2O (R02722, EC 4.2.1.20). Catalysed by tryptophan synthase alpha chain: B8281_12400; tryptophan synthase beta chain: B8281_12395; tryptophan synthase beta chain: B8281_15635.

## Trehalose biosynthesis, D-glucose-1P => trehalose (module M00565, partly present)
(1) D-Glucose 1-phosphate <=> ADP-glucose. ATP + D-Glucose 1-phosphate <=> Diphosphate + ADP-glucose (R00948, EC 2.7.7.27). Catalysed by glucose-1-phosphate adenylyltransferase: B8281_11595.
(2) ADP-glucose <=> Amylose. Reaction R02421. No gene is listed for this step.
(3) Amylose <=> Starch (R02110, EC 2.4.1.18). Catalysed by 1,4-alpha-glucan branching enzyme: B8281_09420.
(4) Starch <=> Maltodextrin. Starch + n H2O <=> (n+1) Maltodextrin (R11261, EC 3.2.1.68). Catalysed by isoamylase: B8281_09465, B8281_13775.
(5) Maltodextrin <=> 1-alpha-D-[(1->4)-alpha-D-Glucosyl](n-1)-alpha-D-glucopyranoside (R01824, EC 5.4.99.15). Catalysed by (1->4)-alpha-D-glucan 1-alpha-D-glucosylmutase: B8281_13780.
(6) 1-alpha-D-[(1->4)-alpha-D-Glucosyl](n-1)-alpha-D-glucopyranoside <=> alpha,alpha-Trehalose. 1-alpha-D-[(1->4)-alpha-D-Glucosyl](n-1)-alpha-D-glucopyranoside + H2O <=> alpha,alpha-Trehalose + Maltodextrin (R11256, EC 3.2.1.141). Catalysed by maltooligosyltrehalose trehalohydrolase: B8281_13785.

## Further reactions
OPC8-CoA <=> trans-2-Enoyl-OPC8-CoA. OPC8-CoA + FAD <=> trans-2-Enoyl-OPC8-CoA + FADH2 (R07888, EC 1.3.3.6). Catalysed by acyl-CoA oxidase: B8281_00930.
3-Oxo-OPC8-CoA <=> OPC6-CoA. OPC6-CoA + Acetyl-CoA <=> CoA + 3-Oxo-OPC8-CoA (R07891, EC 2.3.1.16). Catalysed by acetyl-CoA acyltransferase: B8281_13845.
OPC6-CoA <=> trans-2-Enoyl-OPC6-CoA. OPC6-CoA + FAD <=> trans-2-Enoyl-OPC6-CoA + FADH2 (R07892, EC 1.3.3.6). Catalysed by acyl-CoA oxidase: B8281_00930.
3-Oxo-OPC6-CoA <=> OPC4-CoA. OPC4-CoA + Acetyl-CoA <=> CoA + 3-Oxo-OPC6-CoA (R07895, EC 2.3.1.16). Catalysed by acetyl-CoA acyltransferase: B8281_13845.
OPC4-CoA <=> trans-2-Enoyl-OPC4-CoA. OPC4-CoA + FAD <=> trans-2-Enoyl-OPC4-CoA + FADH2 (R07896, EC 1.3.3.6). Catalysed by acyl-CoA oxidase: B8281_00930.
3-Oxo-OPC4-CoA <=> (+)-7-Isojasmonic acid CoA. (+)-7-Isojasmonic acid CoA + Acetyl-CoA <=> CoA + 3-Oxo-OPC4-CoA (R07899, EC 2.3.1.16). Catalysed by acetyl-CoA acyltransferase: B8281_13845.
Geranylgeranyl diphosphate <=> Prephytoene diphosphate. 2 Geranylgeranyl diphosphate <=> Diphosphate + Prephytoene diphosphate (R02065, EC 2.5.1.32). Catalysed by 15-cis-phytoene synthase: B8281_00585.
Prephytoene diphosphate <=> 15-cis-Phytoene. Prephytoene diphosphate <=> Diphosphate + 15-cis-Phytoene (R04218, EC 2.5.1.32). Catalysed by 15-cis-phytoene synthase: B8281_00585.
Acetyl-CoA <=> Acetoacetyl-CoA. 2 Acetyl-CoA <=> CoA + Acetoacetyl-CoA (R00238, EC 2.3.1.16, 2.3.1.9). Catalysed by acetyl-CoA C-acetyltransferase: B8281_00940, B8281_06465, B8281_15540, B8281_16605; acetyl-CoA acyltransferase: B8281_13845.
Hydrogen peroxide <=> Oxygen. 2 Hydrogen peroxide <=> Oxygen + 2 H2O (R00009, EC 1.11.1.6). Catalysed by catalase: B8281_14340.
Glyoxylate + L-Glutamate <=> 2-Oxoglutarate + Glycine. Glycine + 2-Oxoglutarate <=> Glyoxylate + L-Glutamate (R00372, EC 2.6.1.-). Catalysed by 2-aminoadipate transaminase: B8281_03895.
Glycine <=> L-Serine. 5,10-Methylenetetrahydrofolate + Glycine + H2O <=> Tetrahydrofolate + L-Serine (R00945, EC 2.1.2.1). Catalysed by glycine hydroxymethyltransferase: B8281_17070.
Glycine <=> Ammonia. Glycine + Tetrahydrofolate + NAD+ <=> 5,10-Methylenetetrahydrofolate + Ammonia + CO2 + NADH + H+ (R01221, EC 1.4.1.27). Catalysed by glycine cleavage system P protein (glycine dehydrogenase): B8281_03585; dihydrolipoyl dehydrogenase: B8281_10160, B8281_11240; glycine cleavage system T protein (aminomethyltransferase): B8281_03580; glycine cleavage system H protein: B8281_03575.
2-Methoxy-6-all-trans-polyprenyl-1,4-benzoquinol <=> 5-Methoxy-2-methyl-3-(all-trans-polyprenyl)benzene-1,4-diol. S-Adenosyl-L-methionine + 2-Methoxy-6-all-trans-polyprenyl-1,4-benzoquinol <=> S-Adenosyl-L-homocysteine + 5-Methoxy-2-methyl-3-(all-trans-polyprenyl)benzene-1,4-diol (R09737, EC 2.1.1.201). Catalysed by demethylmenaquinone methyltransferase / 2-methoxy-6-polyprenyl-1,4-benzoquinol methylase: B8281_18110.
D-Fructose 6-phosphate <=> D-Mannose 6-phosphate. D-Mannose 6-phosphate <=> D-Fructose 6-phosphate (R00772, EC 5.3.1.8). Catalysed by mannose-6-phosphate isomerase: B8281_07615.
D-Mannose 6-phosphate <=> D-Mannose 1-phosphate (R01818, EC 5.4.2.8). Catalysed by phosphomannomutase: B8281_08915, B8281_16165.
D-Mannose 1-phosphate <=> GDP-mannose. GTP + D-Mannose 1-phosphate <=> Diphosphate + GDP-mannose (R00885, EC 2.7.7.13). Catalysed by mannose-1-phosphate guanylyltransferase: B8281_16235.
Anthraniloyl-CoA <=> 2-Methylquinolin-4-ol. Anthraniloyl-CoA + 2 Malonyl-CoA <=> 2-Methylquinolin-4-ol + 3 CO2 + 3 CoA (R12049, EC 2.3.1.-). Catalysed by acyl carrier protein: B8281_03425, B8281_10945.
Indoleglycerol phosphate <=> Indole. Indoleglycerol phosphate <=> Indole + D-Glyceraldehyde 3-phosphate (R02340, EC 4.2.1.20). Catalysed by tryptophan synthase alpha chain: B8281_12400; tryptophan synthase beta chain: B8281_12395; tryptophan synthase beta chain: B8281_15635.
L-Methionine <=> S-Adenosyl-L-methionine. Orthophosphate + Diphosphate + S-Adenosyl-L-methionine <=> ATP + L-Methionine + H2O (R00177, EC 2.5.1.6). Catalysed by S-adenosylmethionine synthetase: B8281_13345.
Chorismate <=> Prephenate (R01715, EC 5.4.99.5). Catalysed by chorismate mutase: B8281_15270; chorismate mutase: B8281_12645.
Phenylpyruvate <=> L-Phenylalanine. L-Phenylalanine + 2-Oxoglutarate <=> Phenylpyruvate + L-Glutamate (R00694, EC 2.6.1.9). Catalysed by histidinol-phosphate aminotransferase: B8281_02140, B8281_14390.
Fe-coproporphyrin III <=> Heme. Fe-coproporphyrin III + 2 Hydrogen peroxide <=> Heme + 2 CO2 + 4 H2O (R11522, EC 1.3.98.5). Catalysed by hydrogen peroxide-dependent heme synthase: B8281_08605.
Cadaverine => N-Hydroxycadaverine. Cadaverine + FADH2 + Oxygen <=> N-Hydroxycadaverine + FAD + H2O (R13598, EC 1.14.13.-). Catalysed by putrescine/cadaverine/1,3-diaminopropane N-hydroxylase: B8281_12940.
trans,trans-Farnesyl diphosphate <=> di-trans,poly-cis-Undecaprenyl diphosphate. trans,trans-Farnesyl diphosphate + 8 Isopentenyl diphosphate <=> di-trans,poly-cis-Undecaprenyl diphosphate + 8 Diphosphate (R06447, EC 2.5.1.31). Catalysed by undecaprenyl diphosphate synthase: B8281_10790.
Acyl-carrier protein + Malonyl-CoA <=> Malonyl-[acyl-carrier protein]. Malonyl-CoA + Acyl-carrier protein <=> CoA + Malonyl-[acyl-carrier protein] (R01626, EC 2.3.1.39). Catalysed by [acyl-carrier-protein] S-malonyltransferase: B8281_10955.
Ultra-long-chain mono-unsaturated trans-2-enoyl-[acyl-carrier protein] <=> Ultra-long-chain mono-unsaturated acyl-[acyl-carrier protein]. Ultra-long-chain mono-unsaturated acyl-[acyl-carrier protein] + NAD+ <=> Ultra-long-chain mono-unsaturated trans-2-enoyl-[acyl-carrier protein] + NADH + H+ (R13269, EC 1.3.1.118). Catalysed by meromycolic acid enoyl-[acyl-carrier protein] reductase: B8281_11580.
Ultra-long-chain di-unsaturated trans-2-enoyl-[acyl-carrier protein] <=> Ultra-long-chain di-unsaturated acyl-[acyl-carrier protein]. Ultra-long-chain di-unsaturated acyl-[acyl-carrier protein] + NAD+ <=> Ultra-long-chain di-unsaturated trans-2-enoyl-[acyl-carrier protein] + NADH + H+ (R13273, EC 1.3.1.118). Catalysed by meromycolic acid enoyl-[acyl-carrier protein] reductase: B8281_11580.
Acetyl-CoA <=> Malonyl-CoA. ATP + Acetyl-CoA + HCO3- <=> ADP + Orthophosphate + Malonyl-CoA (R00742, EC 6.4.1.2). Catalysed by acetyl-CoA/propionyl-CoA/long-chain acyl-CoA carboxylase, biotin carboxylase, biotin carboxyl carrier protein: B8281_16125.
Acetate <=> Acetyl-CoA. ATP + Acetate + CoA <=> AMP + Diphosphate + Acetyl-CoA (R00235, EC 6.2.1.1). Catalysed by acetyl-CoA synthetase: B8281_00360.
Propanoyl-CoA + Acetyl-CoA <=> 2-Methylacetoacetyl-CoA. Propanoyl-CoA + Acetyl-CoA <=> CoA + 2-Methylacetoacetyl-CoA (R00927, EC 2.3.1.16). Catalysed by acetyl-CoA acyltransferase: B8281_13845.
cis-beta-D-Glucosyl-2-hydroxycinnamate <=> cis-2-Hydroxycinnamate. cis-beta-D-Glucosyl-2-hydroxycinnamate + H2O <=> cis-2-Hydroxycinnamate + D-Glucose (R04998, EC 3.2.1.21). Catalysed by beta-glucosidase: B8281_00265, B8281_02415, B8281_02420, B8281_02430, B8281_04585; beta-glucosidase: B8281_04070, B8281_08645, B8281_09340.
Acetaldehyde <=> Acetate. Acetaldehyde + NADP+ + H2O <=> Acetate + NADPH + H+ (R00711, EC 1.2.1.-). Catalysed by aldehyde dehydrogenase: B8281_16660.
Malonyl-CoA <=> Dodecanoyl-[acyl-carrier protein]. Malonyl-CoA + Acetyl-CoA <=> Dodecanoyl-[acyl-carrier protein] (R11671). Catalysed by 3-oxoacyl-[acyl-carrier protein] reductase: B8281_00945, B8281_18730, B8281_18765; [acyl-carrier-protein] S-malonyltransferase: B8281_10955.
